AGORA2 Enterococcus faecium E1162: Terpenoid backbone biosynthesis
Organism: Enterococcus faecium E1162
11 reactions and 13 genes.

1. 1-deoxy-D-xylulose 5-phosphate synthase, EC 4.1.3.37
   Glyceraldehyde 3-phosphate + H+ + Pyruvate → CO2 + 1-deoxy-D-xylulose 5-phosphate  (cytosol)
   Genes: 535206.4.1159.peg
   MetaNetX MNXR55306

2. geranylgeranyltranstransferase, EC 2.5.1.81
   2-trans,6-trans,10-trans-geranylgeranyl diphosphate(3-) + Isopentenyl diphosphate → all-trans-Pentaprenyl diphosphate + Diphosphate  (cytosol)
   Genes: EFME1162_RS21960 or EFME1162_RS21955
   MetaNetX MNXR71442

3. trans-pentaprenyltranstransferase, EC 2.5.1.90
   Isopentenyl diphosphate + all-trans-Pentaprenyl diphosphate → all-trans-Hexaprenyl diphosphate + Diphosphate  (cytosol)
   Genes: EFME1162_RS21960 or EFME1162_RS21955
   MetaNetX MNXR74519

4. trans-hexaprenyltranstransferase, EC 2.5.1.30
   all-trans-Hexaprenyl diphosphate + Isopentenyl diphosphate → all-trans-Heptaprenyl diphosphate + Diphosphate  (cytosol)
   Genes: EFME1162_RS21960 and EFME1162_RS21955
   MetaNetX MNXR69238

5. all-trans-Heptaprenyltransferase, EC 2.5.1.90
   all-trans-Heptaprenyl diphosphate + Isopentenyl diphosphate → all-trans-Octaprenyl diphosphate + Diphosphate  (cytosol)
   MetaNetX MNXR74518

6. dimethylallyl-diphosphate:leachianone-G 2-dimethylallyltransferase
   Dimethylallyl diphosphate + Leachianone G ⇌ Diphosphate + Sophoraflavanone G  (cytosol)
   Genes: EFME1162_RS11775

7. 2-C-methyl-D-erythritol 4-phosphate cytidylyltransferase, EC 2.7.7.60
   2-C-methyl-D-erythritol 4-phosphate + CTP + H+ → 4-(cytidine 5-diphospho)-2-C-methyl-D-erythritol + Diphosphate  (cytosol)
   Genes: WP_002312566.1 or EFME1162_RS20175 or WP_002297058.1
   MetaNetX MNXR69431

8. 4-(cytidine 5-diphospho)-2-C-methyl-D-erythritol kinase, EC 2.7.1.148
   4-(cytidine 5-diphospho)-2-C-methyl-D-erythritol + ATP → 2-phospho-4-(cytidine 5-diphospho)-2-C-methyl-D-erythritol + ADP + H+  (cytosol)
   Genes: EFME1162_RS20525
   MetaNetX MNXR1102

9. dimethylallyl-diphosphate:naringenin 8-dimethylallyltransferase
   Dimethylallyl diphosphate + Naringenin ⇌ Flavaprenin + Diphosphate  (cytosol)
   Genes: menA or EFME1162_RS21930

10. S-prenyl-L-cysteine:oxygen oxidoreductase
   H2O + O2 + Prenyl-L-cysteine → L-cysteine + Hydrogen peroxide + Prenal  (cytosol)
   Genes: msrA or msrA or WP_002287588.1 or WP_002296391.1

11. prenyl transferase, EC 2.5.1.30
   Farnesyl diphosphate + 4 Isopentenyl diphosphate → all-trans-Heptaprenyl diphosphate + 4 Diphosphate  (cytosol)

Genes: EFME1162_RS20525, 535206.4.1159.peg, EFME1162_RS21960, EFME1162_RS21955, EFME1162_RS11775, WP_002312566.1, EFME1162_RS20175, WP_002297058.1, menA, EFME1162_RS21930, msrA, WP_002287588.1, WP_002296391.1